Valine, leucine, and isoleucine metabolism in Shewanella oneidensis MR-1
Subsystem of Luo2022 - iLJ1162-genome-scale metabolic network Shewanella oneidensis MR-1 (matthew169169/aivc), a genome-scale metabolic model of Shewanella oneidensis MR-1. It holds 5 reactions and 11 genes.
The model file names no subsystems; reactions are grouped by the subsystem or pathway that their identifiers have in BiGG, VMH, KEGG or MetaCyc, so a group may be only a fragment of its pathway.

- NAD + Isovaleryl-CoA => NADH + H+ + Dimethylacryloyl-CoA in the cytosol. acyl-CoA dehydrogenase (isovaleryl-CoA) (EC 1.3.99.10), encoded by SO_1897.
- NAD + 3-Hydroxyisobutyrate <=> NADH + H+ + 3-Oxo-2-methylpropanoate in the cytosol. 3-Hydroxy-2-methylpropanoate:NAD+ oxidoreductase (EC 1.1.1.31), encoded by SO_1682 or SO_0021 or SO_3088. Rhea 17684; KEGG R02047; MetaNetX MNXR100634.
- NAD + CoA + 3-Oxo-2-methylpropanoate => NADH + CO2 + Propionyl-CoA in the cytosol. 2-Methyl-3-oxopropanoate:NAD+ oxidoreductase (CoA-propanoylating) (EC 1.2.1.27), encoded by SO_1678 or 211586.77.peg.3319 or 211586.77.peg.3317. KEGG R00922; MetaNetX MNXR101662.
- O2 + 2 Isobutyryl-CoA => 2 H2O + 2 Methacrylyl-CoA in the cytosol. 2-Methylpropanoyl-CoA:oxygen 2,3-oxidoreductase (EC 1.3.99.2), encoded by SO_2492 or SO_2395. MetaNetX MNXR95362.
- H+ + 3-Methyl-2-oxobutanoate + Lipoamide => CO2 + S-(2-Methylpropionyl)-dihydrolipoamide in the cytosol. 3-methyl-2-oxobutanoate:[dihydrolipoyllysine-residue (2-methylpropanoyl)transferase] lipoyllysine 2-oxidoreductase (decarboxylating, acceptor-2-methylpropanoylating) (EC 1.2.4.4), encoded by SO_2339 and SO_2340. KEGG R01701; MetaNetX MNXR94910.